AGORA2 Staphylococcus aureus M1520: Nucleotide salvage pathway
Organism: Staphylococcus aureus M1520
4 reactions and 4 genes.

1. Adenine Phosphoribosyltransferase, EC 2.4.2.7, 2.4.2.8
   Adenine + 5-Phospho-alpha-D-ribose 1-diphosphate => AMP + Diphosphate  (cytosol)
   Genes: UEC_RS14405

2. Guanine Phosphoribosyltransferase, EC 2.4.2.22, 2.4.2.7, 2.4.2.8
   Guanine + 5-Phospho-alpha-D-ribose 1-diphosphate => GMP + Diphosphate  (cytosol)
   Genes: UEC_RS08990

3. Hypoxanthine Phosphoribosyltransferase (Hypoxanthine), EC 2.4.2.8
   Hypoxanthine + 5-Phospho-alpha-D-ribose 1-diphosphate => IMP + Diphosphate  (cytosol)
   Genes: UEC_RS08990

4. uracil phosphoribosyltransferase, EC 2.4.2.9
   5-Phospho-alpha-D-ribose 1-diphosphate + uracil => Diphosphate + UMP  (cytosol)
   Genes: UEC_RS11955 and (UEC_RS16805 or UEC_RS11955)